AGORA2 Enterococcus faecalis B2687: NAD metabolism
Organism: Enterococcus faecalis B2687
11 reactions and 9 genes.

reaction | equation | compartment | EC | gene rule | PMID
NADK: NAD Kinase | ATP + NAD+ -> ADP + H+ + NADP+ | cytosol | 2.7.1.23 | SOK_RS19120 | -
NADK2: NAD kinase (dTTP) | dTTP + NAD+ -> dTDP + H+ + NADP+ | cytosol | 2.7.1.23 | SOK_RS19120 | -
NPR: NADH peroxidase | Hydrogen peroxide + H+ + NADH -> 2 H2O + NAD+ | cytosol | - | SOK_RS16015 | -
PNP: Purine-Nucleoside Phosphorylase | phosphate + N-Ribosylnicotinamide <-> H+ + Nicotinamide + alpha-D-Ribose 1-phosphate | cytosol | 2.4.2.-, 2.4.2.1 | (SOK_RS06525 or SOK_RS06530) or SOK_RS06525 | -
NNAM: nicotinamidase | H2O + Nicotinamide -> Nicotinate + Ammonium | cytosol | 3.5.1.19 | SOK_RS05170 | -
NAPRT: NAPRTase | H+ + Nicotinate + 5-Phospho-alpha-D-ribose 1-diphosphate -> Nicotinate D-ribonucleotide + Diphosphate | cytosol | 2.4.2.11 | SOK_RS18920 | -
NNATr: Nicotinate-Nucleotide Adenylyltransferase | ATP + H+ + Nicotinate D-ribonucleotide -> Deamino-NAD+ + Diphosphate | cytosol | 2.7.7.1, 2.7.7.18 | 1157389.3.2970_4.peg | -
NADS1: NAD synthase (nh3) | ATP + Deamino-NAD+ + Ammonium -> AMP + H+ + NAD+ + Diphosphate | cytosol | 6.3.1.5, 6.3.5.1 | 1157389.3.2742.peg | -
NNDMBRT: Nicotinate-nucleotide dimethylbenzimidazole phosphoribosyltransferase | 5,6-Dimethylbenzimidazole + Nicotinate D-ribonucleotide -> N1-(5-Phospho-alpha-D-ribosyl)-5,6-dimethylbenzimidazole + H+ + Nicotinate | cytosol | 2.4.2.21 | - | -
NP1_r: nucleotide phosphatase | H+ + Nicotinate + alpha-D-Ribose 1-phosphate <-> Nicotinate D-ribonucleoside + phosphate | cytosol | 2.4.2.1 | SOK_RS06525 or SOK_RS06530 | -
NT5C: Nicotinate D-Ribonucleotide Phosphohydrolase | H2O + Nicotinate D-ribonucleotide -> Nicotinate D-ribonucleoside + phosphate | cytosol | 3.1.3.-, 3.1.3.5 | SOK_RS06150 | -